bja00260 in an organism or community that the file does not name
Subsystem of iYY1101 (diCenzo-Lab/011_2023_Soybean_FBA), a genome-scale metabolic model of an organism or community that the file does not name. It holds 8 reactions and 18 genes.

1. ATP:L-homoserine O-phosphotransferase, EC 2.7.1.39
   ATP + L-Homoserine => H+ + ADP + O-Phospho-L-homoserine  (cytoplasm)
   Genes: blr1315

2. O-phospho-L-homoserine phosphate-lyase (adding water;L-threonine-forming), EC 4.2.3.1
   H2O + O-Phospho-L-homoserine => Phosphate + L-Threonine  (cytoplasm)
   Genes: bll4777 or bll7236 or blr1181

3. L-threonine acetaldehyde-lyase (glycine-forming), EC 4.1.2.5
   L-Threonine => Acetaldehyde + Glycine  (cytoplasm)
   Genes: bll4016 or blr5707

4. glycine:lipoylprotein oxidoreductase (decarboxylating and acceptor-aminomethylating), EC 1.4.4.2
   H+ + Glycine + Lipoylprotein => CO2 + S-Aminomethyldihydrolipoylprotein  (cytoplasm)
   Genes: blr5753

5. Glycine:2-oxoglutarate aminotransferase, EC 2.6.1.44
   2-Oxoglutarate + Glycine <=> L-Glutamate + Glyoxylate  (cytoplasm)
   Genes: bll6037 or bll6039 or blr0373

6. dihydrolipoylprotein:NAD+ oxidoreductase, EC 1.8.1.4
   NAD+ + Dihydrolipoylprotein => H+ + NADH + Lipoylprotein  (cytoplasm)
   Genes: bll0449 or bll4778 or blr3722 or blr6334

7. L-serine ammonia-lyase, EC 4.3.1.19
   L-Serine => Pyruvate + NH3  (cytoplasm)
   Genes: bll1413 or bll4731 or bll5902 or bll6502

8. L-Serine:pyruvate aminotransferase, EC 2.6.1.51
   Pyruvate + L-Serine <=> L-Alanine + Hydroxypyruvate  (cytoplasm)
   Genes: bll6037 or bll6039 or blr0373